One subsystem of The Consensus Genome-Scale Metabolic Model of Yeast (hongzhonglu/digital_cell_course), a genome-scale metabolic model of Saccharomyces cerevisiae S288C: 9 reactions and 52 genes.

1. ATP synthase, EC 3.6.3.14
   ADP [mitochondrion] + 3 H+ [cytoplasm] + phosphate [mitochondrion] → ATP [mitochondrion] + 2 H+ [mitochondrion] + H2O [mitochondrion]
   Genes: ATP8 and ATP6 and OLI1 and ATP1 and ATP3 and ATP16 and ATP5 and ATP17 and ATP2 and ATP7 and ATP14 and ATP18 and ATP4 and ATP15 and TIM11 and ATP20 and ATP19
   Evidence: PMID 6223276, 10576729

2. inorganic diphosphatase, EC 3.6.1.1
   diphosphate + H2O → H+ + 2 phosphate  (cytoplasm)
   Genes: IPP1
   Evidence: PMID 8224193

3. NADH dehydrogenase, cytosolic/mitochondrial, EC 1.6.5.9
   H+ [cytoplasm] + NADH [cytoplasm] + ubiquinone-6 [mitochondrion] → NAD [cytoplasm] + ubiquinol-6 [mitochondrion]
   Genes: NDE2 or NDE1
   Evidence: PMID 9733747

4. polyphosphate phosphohydrolase, v, EC 3.6.1.10, 3.6.1.11
   H2O + polyphosphate ⇌ H+ + 2 phosphate  (vacuole)
   Genes: PPX1 or PPN1
   Note: Volatile esters and polyphosphate curation (PR #337)

5. polyphosphate phosphohydrolase, m, EC 3.6.1.10, 3.6.1.11
   H2O + polyphosphate ⇌ H+ + 2 phosphate  (mitochondrion)
   Genes: PPX1 or PPN1
   Note: Volatile esters and polyphosphate curation (PR #337)

6. polyphosphate phosphohydrolase, n, EC 3.6.1.10, 3.6.1.11
   H2O + polyphosphate ⇌ H+ + 2 phosphate  (nucleus)
   Genes: PPX1 or PPN1
   Note: Volatile esters and polyphosphate curation (PR #337)

7. ferrocytochrome-c:oxygen oxidoreductase, EC 1.9.3.1
   ferrocytochrome c [mitochondrion] + 1.266 H+ [mitochondrion] + 0.25 oxygen [mitochondrion] → ferricytochrome c [mitochondrion] + 0.633 H+ [cytoplasm] + 0.5 H2O [mitochondrion]
   Genes: (COX1 and COX2 and COX3 and COX9 and CYC7 and COX4 and COX13 and COX6 and COX5B and COX12 and COX8 and COX7) or (COX1 and COX2 and COX3 and COX9 and CYC7 and COX4 and COX13 and COX6 and COX12 and COX8 and COX7 and COX5A) or (COX1 and COX2 and COX3 and COX9 and COX4 and COX13 and COX6 and COX5B and CYC1 and COX12 and COX8 and COX7) or (COX1 and COX2 and COX3 and COX9 and COX4 and COX13 and COX6 and CYC1 and COX12 and COX8 and COX7 and COX5A) or (COX1 and COX2 and COX3 and COX9 and COX23 and COX20 and COX18 and COX16 and COX11 and COX19)
   Evidence: PMID 21964735
   Note: MetaNetX ID curated (PR #220)

8. ubiquinol:ferricytochrome c reductase, EC 1.10.2.2
   2 ferricytochrome c [mitochondrion] + 1.266 H+ [mitochondrion] + ubiquinol-6 [mitochondrion] → 2 ferrocytochrome c [mitochondrion] + 2.532 H+ [cytoplasm] + ubiquinone-6 [mitochondrion]
   Genes: (COB and COR1 and QCR7 and RIP1 and CYC7 and QCR6 and QCR9 and QCR10 and QCR8 and CYT1 and QCR2) or (COB and COR1 and QCR7 and RIP1 and QCR6 and QCR9 and QCR10 and QCR8 and CYC1 and CYT1 and QCR2)

9. thiosulfate:ferricytochrome-c oxidoreductase, EC 1.8.2.2
   2 ferricytochrome c [mitochondrion] + 2 thiosulfate [cytoplasm] ⇌ 2 ferrocytochrome c [mitochondrion] + tetrathionate [cytoplasm]
   Note: added after the Biolog update (PR #149); R00029;tetrathionate_S Source | MetaNetX ID curated (PR #220) | KEGG ID curated (PR #220) | model.S(2597,3743) curated (PR #222) | model.S(2598,3743) curated (PR #222)

Genes: ATP8, ATP6, OLI1, ATP1, ATP3, ATP16, ATP5, ATP17, ATP2, ATP7, ATP14, ATP18, ATP4, ATP15, TIM11, ATP20, ATP19, COX1, COX2, COX3, COX9, CYC7, COX4, COX13, COX6, COX5B, COX12, COX8, COX7, COX5A, CYC1, COX23, COX20, COX18, COX16, COX11, COX19, COB, COR1, QCR7, RIP1, QCR6, QCR9, QCR10, QCR8, CYT1, QCR2, IPP1, NDE2, NDE1, PPX1, PPN1

Subsystem: Oxidative phosphorylation